# Metabolic pathways - Myotis yumanensis (Yuma myotis) (part 5 of 13)
KEGG pathway myum01100
Organism: Myotis yumanensis (Yuma myotis) (Eukaryotes > Animals > Mammals > Chiroptera)
The steps and any description are KEGG's general ones. This genome's genes are matched to them by orthology.

Glycosphingolipid biosynthesis, ganglio series, LacCer => GT3 (module M00069, complete in this genome):
(2) GM3 <=> GD3. CMP-N-acetylneuraminate + GM3 <=> CMP + GD3 (R05940, EC 2.4.3.8). Catalysed by alpha-N-acetylneuraminate alpha-2,8-sialyltransferase (sialyltransferase 8A): ST8SIA1 (139007277).
(3) GD3 <=> GT3. CMP-N-acetylneuraminate + GD3 <=> CMP + GT3 (R05947, EC 2.4.3.8). Catalysed by alpha-N-acetyl-neuraminate alpha-2,8-sialyltransferase (sialyltransferase 8E): ST8SIA5 (139014190); alpha-N-acetylneuraminate alpha-2,8-sialyltransferase (sialyltransferase 8A): ST8SIA1.

Phosphatidylcholine (PC) biosynthesis, choline => PC (module M00090, complete in this genome):
(1) Choline <=> Choline phosphate. ATP + Choline <=> ADP + Choline phosphate (R01021, EC 2.7.1.32). Catalysed by choline/ethanolamine kinase: CHKB (139007695), CHKA (139018829).
(2) Choline phosphate <=> CDP-choline. CTP + Choline phosphate <=> Diphosphate + CDP-choline (R01890, EC 2.7.7.15). Catalysed by choline-phosphate cytidylyltransferase: PCYT1A (139003945).
(3) CDP-choline <=> Phosphatidylcholine. CDP-choline + 1,2-Diacyl-sn-glycerol <=> CMP + Phosphatidylcholine (R01321, EC 2.7.8.2). Catalysed by diacylglycerol cholinephosphotransferase: CHPT1 (139007454); choline/ethanolamine phosphotransferase: CEPT1 (138995760).

Phosphatidylcholine (PC) biosynthesis, PE => PC (module M00091, complete in this genome):
(1) Phosphatidylethanolamine <=> Phosphatidyl-N-methylethanolamine. S-Adenosyl-L-methionine + Phosphatidylethanolamine <=> S-Adenosyl-L-homocysteine + Phosphatidyl-N-methylethanolamine (R02056, EC 2.1.1.17). Catalysed by phosphatidylethanolamine/phosphatidyl-N-methylethanolamine N-methyltransferase: PEMT (138994186).
(2) Phosphatidyl-N-methylethanolamine <=> Phosphatidyl-N-dimethylethanolamine. S-Adenosyl-L-methionine + Phosphatidyl-N-methylethanolamine <=> S-Adenosyl-L-homocysteine + Phosphatidyl-N-dimethylethanolamine (R03424, EC 2.1.1.71). Catalysed by phosphatidylethanolamine/phosphatidyl-N-methylethanolamine N-methyltransferase: PEMT.
(3) Phosphatidyl-N-dimethylethanolamine <=> Phosphatidylcholine. S-Adenosyl-L-methionine + Phosphatidyl-N-dimethylethanolamine <=> S-Adenosyl-L-homocysteine + Phosphatidylcholine (R01320, EC 2.1.1.71). Catalysed by phosphatidylethanolamine/phosphatidyl-N-methylethanolamine N-methyltransferase: PEMT.

Phosphatidylethanolamine (PE) biosynthesis, ethanolamine => PE (module M00092, complete in this genome):
(1) Ethanolamine <=> Ethanolamine phosphate. ATP + Ethanolamine <=> ADP + Ethanolamine phosphate (R01468, EC 2.7.1.82). Catalysed by ethanolamine kinase: ETNK2 (138996088), ETNK1 (139007274); choline/ethanolamine kinase: CHKB, CHKA.
(2) Ethanolamine phosphate <=> CDP-ethanolamine. CTP + Ethanolamine phosphate <=> Diphosphate + CDP-ethanolamine (R02038, EC 2.7.7.14). Catalysed by ethanolamine-phosphate cytidylyltransferase: PCYT2 (138994227).
(3) CDP-ethanolamine <=> Phosphatidylethanolamine. CDP-ethanolamine + 1,2-Diacyl-sn-glycerol <=> CMP + Phosphatidylethanolamine (R02057, EC 2.7.8.1). Catalysed by ethanolaminephosphotransferase: SELENOI (139019747); choline/ethanolamine phosphotransferase: CEPT1.

Glycogen biosynthesis, glucose-1P => glycogen/starch (module M00854, complete in this genome):
(1) D-Glucose 1-phosphate <=> UDP-glucose. Reaction R00289 (UGP2), as in step 3 of module M00549.
(2) UDP-glucose <=> Amylose. UDP-glucose + Amylose <=> UDP + Amylose (R00292, EC 2.4.1.11). Catalysed by glycogen synthase: GYS1 (138999407), GYS2 (139007283); glycogenin: GYG2 (139000569), GYG1 (139003730).
(3) From the substrate of step 1: D-Glucose 1-phosphate <=> ADP-glucose. Reaction R00948. No gene is listed for this step.
(4) ADP-glucose <=> Amylose. Reaction R02421. No gene is listed for this step.
(5) Amylose <=> Starch (R02110, EC 2.4.1.18). Catalysed by 1,4-alpha-glucan branching enzyme: GBE1 (139003767).

Lipoic acid biosynthesis, animals and bacteria, octanoyl-ACP => dihydrolipoyl-H => dihydrolipoyl-E2 (module M00883, complete in this genome):
(1) Octanoyl-[acp] <=> [Glycine cleavage system H]-N6-octanoyl-L-lysine. Octanoyl-[acp] + Glycine cleavage system H <=> [Glycine cleavage system H]-N6-octanoyl-L-lysine + Acyl-carrier protein (R12428, EC 2.3.1.181). Catalysed by lipoyl(octanoyl) transferase 2: LIPT2 (139018204).
(2) [Glycine cleavage system H]-N6-octanoyl-L-lysine <=> Dihydrolipoylprotein. [Glycine cleavage system H]-N6-octanoyl-L-lysine + [Fe-S] cluster scaffold protein carrying a [4Fe-4S]2+ cluster + 2 S-Adenosyl-L-methionine + 2 Reduced [2Fe-2S] ferredoxin + 8 H+ <=> Dihydrolipoylprotein + [Fe-S] cluster scaffold protein + 2 Hydrogen sulfide + 4 Fe2+ + 2 L-Methionine + 2 5'-Deoxyadenosine + 2 Oxidized [2Fe-2S] ferredoxin (R12424, EC 2.8.1.8). Catalysed by lipoyl synthase: LIAS (138996671).
(3) Dihydrolipoylprotein <=> Enzyme N6-(dihydrolipoyl)lysine. Dihydrolipoylprotein + Lipoyl-carrier protein E2 <=> Glycine cleavage system H + Enzyme N6-(dihydrolipoyl)lysine (R12432, EC 2.3.1.204). Catalysed by lipoyltransferase 1: LIPT1 (138995883).

Betaine metabolism, animals, betaine => glycine (module M00974, complete in this genome):
(1) Betaine <=> N,N-Dimethylglycine. Betaine + L-Homocysteine <=> N,N-Dimethylglycine + L-Methionine (R02821, EC 2.1.1.5). Catalysed by betaine-homocysteine S-methyltransferase: 139008705.
(2) N,N-Dimethylglycine <=> Sarcosine. N,N-Dimethylglycine + Tetrahydrofolate + Electron-transferring flavoprotein <=> Sarcosine + 5,10-Methylenetetrahydrofolate + Reduced electron-transferring flavoprotein (R01565, EC 1.5.8.4). Catalysed by dimethylglycine dehydrogenase: DMGDH (139008703).
(3) Sarcosine <=> Glycine. Sarcosine + Tetrahydrofolate + Electron-transferring flavoprotein <=> Glycine + 5,10-Methylenetetrahydrofolate + Reduced electron-transferring flavoprotein (R00611, EC 1.5.8.3). Catalysed by sarcosine dehydrogenase: SARDH (139020643).

GDP-Man biosynthesis, Man => GDP-Man (module M01015, complete in this genome):
(1) D-Mannose <=> D-Mannose 6-phosphate. ATP + D-Mannose <=> ADP + D-Mannose 6-phosphate (R01326, EC 2.7.1.1). Catalysed by hexokinase: HK3, HK2, HKDC1, HK1.
(2) D-Mannose 6-phosphate <=> D-Mannose 1-phosphate (R01818, EC 5.4.2.8). Catalysed by phosphomannomutase: PMM1 (139007609), PMM2 (139009069).
(3) D-Mannose 1-phosphate <=> GDP-mannose. GTP + D-Mannose 1-phosphate <=> Diphosphate + GDP-mannose (R00885, EC 2.7.7.13). Catalysed by mannose-1-phosphate guanylyltransferase: GMPPB (138992464), GMPPA (139015043).

Inositol phosphate metabolism, Ins(1,3,4)P3 => phytate (module M00132, complete in this genome):
(1) 1D-myo-Inositol 1,3,4-trisphosphate <=> 1D-myo-Inositol 1,3,4,6-tetrakisphosphate. Reaction R03429. No gene is listed for this step.
(2) 1D-myo-Inositol 1,3,4,6-tetrakisphosphate <=> 1D-myo-Inositol 1,3,4,5,6-pentakisphosphate. ATP + 1D-myo-Inositol 1,3,4,6-tetrakisphosphate <=> ADP + 1D-myo-Inositol 1,3,4,5,6-pentakisphosphate (R03478, EC 2.7.1.140). Catalysed by inositol-polyphosphate multikinase: IPMK (139021928).
(3) 1D-myo-Inositol 1,3,4,5,6-pentakisphosphate <=> Phytic acid. Phytic acid + ADP <=> 1D-myo-Inositol 1,3,4,5,6-pentakisphosphate + ATP (R05202, EC 2.7.1.158). Catalysed by inositol-pentakisphosphate 2-kinase: IPPK (138998901).

Polyamine biosynthesis, arginine => ornithine => putrescine (module M00134, complete in this genome):
(1) L-Arginine <=> L-Ornithine. L-Arginine + H2O <=> L-Ornithine + Urea (R00551, EC 3.5.3.1). Catalysed by arginase: ARG1 (139012167), ARG2 (139012250).
(2) L-Ornithine <=> Putrescine. L-Ornithine <=> Putrescine + CO2 (R00670, EC 4.1.1.17). Catalysed by ornithine decarboxylase: 139001701, 139003104.

Lactosylceramide biosynthesis (module M00066, complete in this genome):
(1) N-Acylsphingosine <=> Glucosylceramide. UDP-glucose + N-Acylsphingosine <=> UDP + Glucosylceramide (R01497, EC 2.4.1.80). Catalysed by ceramide glucosyltransferase: UGCG (139020861).
(2) Glucosylceramide <=> Lactosylceramide. Glucosylceramide + UDP-alpha-D-galactose <=> Lactosylceramide + UDP (R03354, EC 2.4.1.274). Catalysed by beta-1,4-galactosyltransferase 6: B4GALT6 (139014238); beta-1,4-galactosyltransferase 5: B4GALT5 (139013632).

Glutathione biosynthesis, glutamate => glutathione (module M00118, complete in this genome):
(1) L-Glutamate <=> gamma-L-Glutamyl-L-cysteine. ATP + L-Glutamate + L-Cysteine <=> ADP + Orthophosphate + gamma-L-Glutamyl-L-cysteine (R00894, EC 6.3.2.2). Catalysed by glutamate---cysteine ligase catalytic subunit: GCLC (139012430); glutamate---cysteine ligase regulatory subunit: GCLM (139003579).
(2) gamma-L-Glutamyl-L-cysteine <=> Glutathione. ATP + gamma-L-Glutamyl-L-cysteine + Glycine <=> ADP + Orthophosphate + Glutathione (R00497, EC 6.3.2.3). Catalysed by glutathione synthase: GSS (139013834).

Cholecalciferol biosynthesis (module M00103, complete in this genome):
(1) 7-Dehydrocholesterol <=> Vitamin D3. 7-Dehydrocholesterol + hn <=> Vitamin D3 (R03311). Non-enzymatic.
(2) Vitamin D3 <=> Calcidiol. Calcidiol + [Oxidized NADPH---hemoprotein reductase] + H2O <=> Vitamin D3 + [Reduced NADPH---hemoprotein reductase] + Oxygen (R03611, EC 1.14.14.24). Catalysed by vitamin D 25-hydroxylase: CYP2R1 (139019062).
(3) Calcidiol <=> Calcitriol. Calcidiol + 2 Reduced adrenal ferredoxin + 2 H+ + Oxygen <=> Calcitriol + Oxidized adrenal ferredoxin + H2O (R03610, EC 1.14.15.18). Catalysed by calcidiol 1-monooxygenase (25-hydroxyvitamin D3 1alpha-hydroxylase): CYP27B1 (139006968).

Sphingosine degradation (module M00100, complete in this genome):
(1) Sphingosine <=> Sphingosine 1-phosphate. Sphingosine + ATP <=> Sphingosine 1-phosphate + ADP (R01926, EC 2.7.1.91). Catalysed by sphingosine kinase: SPHK1 (138994870), SPHK2 (138999948).
(2) Sphingosine 1-phosphate <=> Ethanolamine phosphate. Sphingosine 1-phosphate <=> Ethanolamine phosphate + Hexadecenal (R06516, EC 4.1.2.27). Catalysed by sphinganine-1-phosphate aldolase: SGPL1 (139021992).

Glycosphingolipid biosynthesis, globo-series, LacCer => Gb4Cer (module M00068, complete in this genome):
(1) Lactosylceramide <=> Globotriaosylceramide. UDP-D-galactose + Lactosylceramide <=> UDP + Globotriaosylceramide (R05960, EC 2.4.1.228). Catalysed by lactosylceramide 4-alpha-galactosyltransferase: A4GALT (139007634).
(2) Globotriaosylceramide <=> Globoside. UDP-N-acetyl-D-galactosamine + Globotriaosylceramide <=> UDP + Globoside (R05962, EC 2.4.1.79). Catalysed by galactosylgalactosylglucosylceramide beta-D-acetylgalactosaminyltransferase: 138994240, B3GALNT1 (139004133).

Glycosphingolipid biosynthesis, lacto-series, LacCer => Lc4Cer (module M00070, complete in this genome):
(1) Lactosylceramide <=> Lc3Cer. UDP-N-acetyl-D-glucosamine + Lactosylceramide <=> UDP + Lc3Cer (R05971, EC 2.4.1.206). Catalysed by beta-1,3-N-acetylglucosaminyltransferase 5: B3GNT5 (139004063).
(2) Lc3Cer <=> Lc4Cer. UDP-D-galactose + Lc3Cer <=> UDP + Lc4Cer (R06006, EC 2.4.1.86). Catalysed by beta-1,3-galactosyltransferase 5: B3GALT5 (139004282); beta-1,3-galactosyltransferase 1: B3GALT1 (139015262); beta-1,3-galactosyltransferase 2: B3GALT2 (138999197).

Chondroitin sulfate degradation (module M00077, complete in this genome):
(1) (GalNAc)2 (GlcA)1 (S)2 <=> (GalNAc)2 (GlcA)1 (S)1. G12336 + H2O <=> G13043 + Sulfate (R07823, EC 3.1.6.12). Catalysed by arylsulfatase B: ARSB (139008701).
(2) (GalNAc)2 (GlcA)1 (S)1 <=> DWA-2. G13043 + H2O <=> DWA-2 + N-Acetylgalactosamine (R07824, EC 3.2.1.35). Catalysed by hyaluronoglucosaminidase: HYAL2 (138992294), HYAL1 (138992482), HYAL3 (138992484), HYAL4 (139016813), SPAM1 (139016832).

Glycogen degradation, glycogen => glucose-6P (module M00855, complete in this genome):
(1) Starch <=> D-Glucose 1-phosphate. Starch + Orthophosphate <=> Amylose + D-Glucose 1-phosphate (R02111, EC 2.4.1.1). Catalysed by glycogen phosphorylase: PYGB (139013644), PYGL (139013669), PYGM (139018714); glycogen debranching enzyme: AGL (138996074).
(2) D-Glucose 1-phosphate <=> D-Glucose 6-phosphate (R08639, EC 5.4.2.2). Catalysed by phosphoglucomutase: PGM1.

GDP-L-Fuc biosynthesis, GDP-Man => GDP-L-Fuc (module M01016, complete in this genome):
(1) GDP-mannose <=> GDP-4-dehydro-6-deoxy-D-mannose. GDP-mannose <=> GDP-4-dehydro-6-deoxy-D-mannose + H2O (R00888, EC 4.2.1.47). Catalysed by GDPmannose 4,6-dehydratase: GMDS (139001986).
(2) GDP-4-dehydro-6-deoxy-D-mannose <=> GDP-L-fucose. GDP-L-fucose + NADP+ <=> GDP-4-dehydro-6-deoxy-D-mannose + NADPH + H+ (R05692, EC 1.1.1.271). Catalysed by GDP-L-fucose synthase: GFUS (138993312).

Bile acid biosynthesis, cholesterol => cholate/chenodeoxycholate (module M00104, partly present):
(1) Cholesterol <=> 7alpha-Hydroxycholesterol. Cholesterol + Oxygen + [Reduced NADPH---hemoprotein reductase] <=> 7alpha-Hydroxycholesterol + [Oxidized NADPH---hemoprotein reductase] + H2O (R01463, EC 1.14.14.23). Catalysed by cholesterol 7alpha-monooxygenase: CYP7A1 (138993191).
(2) 7alpha-Hydroxycholesterol <=> 7alpha-Hydroxycholest-4-en-3-one. 7alpha-Hydroxycholesterol + NAD+ <=> 7alpha-Hydroxycholest-4-en-3-one + NADH + H+ (R04263, EC 1.1.1.181). Catalysed by cholest-5-ene-3beta,7alpha-diol 3beta-dehydrogenase: HSD3B7 (139009344).
(3) 7alpha-Hydroxycholest-4-en-3-one <=> 4-Cholesten-7alpha,12alpha-diol-3-one. 7alpha-Hydroxycholest-4-en-3-one + [Reduced NADPH---hemoprotein reductase] + Oxygen <=> 4-Cholesten-7alpha,12alpha-diol-3-one + [Oxidized NADPH---hemoprotein reductase] + H2O (R04826, EC 1.14.14.139). Catalysed by sterol 12-alpha-hydroxylase: CYP8B1 (138992629).
(4) 4-Cholesten-7alpha,12alpha-diol-3-one <=> 7alpha,12alpha-Dihydroxy-5beta-cholestan-3-one. Reaction R04823. No gene is listed for this step.
(5) 7alpha,12alpha-Dihydroxy-5beta-cholestan-3-one <=> 3alpha,7alpha,12alpha-Trihydroxy-5beta-cholestane. Reaction R04824 or R04825. No gene is listed for this step.
(6) 3alpha,7alpha,12alpha-Trihydroxy-5beta-cholestane <=> 3alpha,7alpha,12alpha,26-Tetrahydroxy-5beta-cholestane. 3alpha,7alpha,12alpha-Trihydroxy-5beta-cholestane + Oxygen + 2 H+ + 2 Reduced adrenal ferredoxin <=> 3alpha,7alpha,12alpha,26-Tetrahydroxy-5beta-cholestane + H2O + 2 Oxidized adrenal ferredoxin (R04807, EC 1.14.15.15). Catalysed by cholestanetriol 26-monooxygenase: CYP27A1 (139015019).
(7) 3alpha,7alpha,12alpha,26-Tetrahydroxy-5beta-cholestane <=> 3alpha,7alpha,12alpha-Trihydroxy-5beta-cholestan-26-al (R08759, EC 1.14.15.15). Catalysed by cholestanetriol 26-monooxygenase: CYP27A1.
(8) 3alpha,7alpha,12alpha-Trihydroxy-5beta-cholestan-26-al <=> 3alpha,7alpha,12alpha-Trihydroxy-5beta-cholestanoate. 3alpha,7alpha,12alpha-Trihydroxy-5beta-cholestan-26-al + Oxygen + 2 H+ + 2 Reduced adrenal ferredoxin <=> 3alpha,7alpha,12alpha-Trihydroxy-5beta-cholestanoate + H2O + 2 Oxidized adrenal ferredoxin (R08761, EC 1.14.15.15). Catalysed by cholestanetriol 26-monooxygenase: CYP27A1.
(9) 3alpha,7alpha,12alpha-Trihydroxy-5beta-cholestanoate <=> (25R)-3alpha,7alpha,12alpha-Trihydroxy-5beta-cholestan-26-oyl-CoA. 3alpha,7alpha,12alpha-Trihydroxy-5beta-cholestanoate + ATP + CoA <=> (25R)-3alpha,7alpha,12alpha-Trihydroxy-5beta-cholestan-26-oyl-CoA + AMP + Diphosphate (R08733, EC 6.2.1.7). Catalysed by solute carrier family 27 (fatty acid transporter), member 5: SLC27A5.
(10) (25R)-3alpha,7alpha,12alpha-Trihydroxy-5beta-cholestan-26-oyl-CoA <=> (25S)-3alpha,7alpha,12alpha-Trihydroxy-5beta-cholestan-26-oyl-CoA (R08734, EC 5.1.99.4). Catalysed by alpha-methylacyl-CoA racemase: AMACR (139008493), 139013014.
(11) (25S)-3alpha,7alpha,12alpha-Trihydroxy-5beta-cholestan-26-oyl-CoA <=> (24E)-3alpha,7alpha,12alpha-Trihydroxy-5beta-cholest-24-enoyl-CoA. Reaction R08735 (ACOX2), as in step 1 of module M00862.
(12) (24E)-3alpha,7alpha,12alpha-Trihydroxy-5beta-cholest-24-enoyl-CoA <=> (24R,25R)-3alpha,7alpha,12alpha,24-Tetrahydroxy-5beta-cholestanoyl-CoA. Reaction R04813 (HSD17B4), as in step 2 of module M00862.
(13) (24R,25R)-3alpha,7alpha,12alpha,24-Tetrahydroxy-5beta-cholestanoyl-CoA <=> 3alpha,7alpha,12alpha-Trihydroxy-5beta-24-oxocholestanoyl-CoA. Reaction R04812 (HSD17B4), as in step 3 of module M00862.
(14) 3alpha,7alpha,12alpha-Trihydroxy-5beta-24-oxocholestanoyl-CoA <=> Choloyl-CoA. Reaction R03719 (SCP2), as in step 4 of module M00862.
(15) Choloyl-CoA <=> Cholic acid. Choloyl-CoA + H2O <=> Cholic acid + CoA (R07296, EC 3.1.2.27). Catalysed by bile acid-CoA:amino acid N-acyltransferase: 139020954; acyl-CoA thioesterase 8: ACOT8 (139014099).
(16) From the product of step 2: 7alpha-Hydroxycholest-4-en-3-one <=> 7alpha-Hydroxy-5beta-cholestan-3-one. Reaction R04817. No gene is listed for this step.
(17) 7alpha-Hydroxy-5beta-cholestan-3-one <=> 3alpha,7alpha-Dihydroxy-5beta-cholestane. Reaction R04818 or R04819. No gene is listed for this step.
(18) 3alpha,7alpha-Dihydroxy-5beta-cholestane <=> 3alpha,7alpha,26-Trihydroxy-5beta-cholestane. 3alpha,7alpha-Dihydroxy-5beta-cholestane + Oxygen + 2 H+ + 2 Reduced adrenal ferredoxin <=> 3alpha,7alpha,26-Trihydroxy-5beta-cholestane + H2O + 2 Oxidized adrenal ferredoxin (R04806, EC 1.14.15.15). Catalysed by cholestanetriol 26-monooxygenase: CYP27A1.
(19) 3alpha,7alpha,26-Trihydroxy-5beta-cholestane <=> 3alpha,7alpha-Dihydroxy-5beta-cholestan-26-al (R08758, EC 1.14.15.15). Catalysed by cholestanetriol 26-monooxygenase: CYP27A1.
(20) 3alpha,7alpha-Dihydroxy-5beta-cholestan-26-al <=> 3alpha,7alpha-Dihydroxy-5beta-cholestanate. 3alpha,7alpha-Dihydroxy-5beta-cholestan-26-al + Oxygen + 2 H+ + 2 Reduced adrenal ferredoxin <=> 3alpha,7alpha-Dihydroxy-5beta-cholestanate + H2O + 2 Oxidized adrenal ferredoxin (R08760, EC 1.14.15.15). Catalysed by cholestanetriol 26-monooxygenase: CYP27A1.
(21) 3alpha,7alpha-Dihydroxy-5beta-cholestanate <=> (25R)-3alpha,7alpha-Dihydroxy-5beta-cholestanoyl-CoA. 3alpha,7alpha-Dihydroxy-5beta-cholestanate + ATP + CoA <=> (25R)-3alpha,7alpha-Dihydroxy-5beta-cholestanoyl-CoA + AMP + Diphosphate (R08738, EC 6.2.1.7). Catalysed by solute carrier family 27 (fatty acid transporter), member 5: SLC27A5.
(22) (25R)-3alpha,7alpha-Dihydroxy-5beta-cholestanoyl-CoA <=> (25S)-3alpha,7alpha-Dihydroxy-5beta-cholestanoyl-CoA (R08739, EC 5.1.99.4). Catalysed by alpha-methylacyl-CoA racemase: AMACR, 139013014.
(23) (25S)-3alpha,7alpha-Dihydroxy-5beta-cholestanoyl-CoA <=> (24E)-3alpha,7alpha-Dihydroxy-5beta-cholest-24-enoyl-CoA. Reaction R08740 (ACOX2), as in step 5 of module M00862.
(24) (24E)-3alpha,7alpha-Dihydroxy-5beta-cholest-24-enoyl-CoA <=> (24R,25R)-3alpha,7alpha,24-Trihydroxy-5beta-cholestanoyl-CoA. Reaction R04809 (HSD17B4), as in step 6 of module M00862.
(25) (24R,25R)-3alpha,7alpha,24-Trihydroxy-5beta-cholestanoyl-CoA <=> 3alpha,7alpha-Dihydroxy-5beta-24-oxocholestanoyl-CoA. Reaction R04810 (HSD17B4), as in step 7 of module M00862.
(26) 3alpha,7alpha-Dihydroxy-5beta-24-oxocholestanoyl-CoA <=> Chenodeoxycholoyl-CoA. Reaction R04811 (SCP2), as in step 8 of module M00862.
(27) Chenodeoxycholoyl-CoA <=> Chenodeoxycholate. Chenodeoxycholate + CoA <=> Chenodeoxycholoyl-CoA + H2O (R03974, EC 3.1.2.27). Catalysed by bile acid-CoA:amino acid N-acyltransferase: 139020954; acyl-CoA thioesterase 8: ACOT8.

Cholesterol biosynthesis, FPP => cholesterol (module M00101, partly present):
(1) trans,trans-Farnesyl diphosphate <=> Presqualene diphosphate. 2 trans,trans-Farnesyl diphosphate <=> Diphosphate + Presqualene diphosphate (R00702, EC 2.5.1.21). Catalysed by farnesyl-diphosphate farnesyltransferase: FDFT1 (139010695).
(2) Presqualene diphosphate <=> Squalene. Presqualene diphosphate + NADPH + H+ <=> Diphosphate + Squalene + NADP+ (R02872, EC 2.5.1.21). Catalysed by farnesyl-diphosphate farnesyltransferase: FDFT1.
(3) Squalene <=> (S)-2,3-Epoxysqualene. Squalene + Oxygen + [Reduced NADPH---hemoprotein reductase] <=> (S)-2,3-Epoxysqualene + [Oxidized NADPH---hemoprotein reductase] + H2O (R02874, EC 1.14.14.17). Catalysed by squalene monooxygenase: SQLE (138993502).
(4) (S)-2,3-Epoxysqualene <=> Lanosterol (R03199, EC 5.4.99.7). Catalysed by lanosterol synthase: LSS (139004202).
(5) Lanosterol <=> 4,4-Dimethyl-5alpha-cholesta-8,14,24-trien-3beta-ol. Lanosterol + 3 [Reduced NADPH---hemoprotein reductase] + 3 Oxygen <=> 4,4-Dimethyl-5alpha-cholesta-8,14,24-trien-3beta-ol + Formate + 3 [Oxidized NADPH---hemoprotein reductase] + 4 H2O (R05640, EC 1.14.14.154). Catalysed by sterol 14alpha-demethylase: CYP51A1 (139016336).
(6) 4,4-Dimethyl-5alpha-cholesta-8,14,24-trien-3beta-ol <=> 14-Demethyllanosterol. 14-Demethyllanosterol + NADP+ <=> 4,4-Dimethyl-5alpha-cholesta-8,14,24-trien-3beta-ol + NADPH + H+ (R05639, EC 1.3.1.70). Catalysed by Delta14-sterol reductase: TM7SF2 (139018732); Delta14-sterol reductase (lamin-B receptor): LBR (138999306).
(7) 14-Demethyllanosterol <=> 4alpha-Methylzymosterol-4-carboxylate. 14-Demethyllanosterol + 6 Ferrocytochrome b5 + 3 Oxygen + 6 H+ <=> 4alpha-Methylzymosterol-4-carboxylate + 6 Ferricytochrome b5 + 4 H2O (R07509, EC 1.14.18.9). Catalysed by methylsterol monooxygenase: MSMO1 (139010643).
(8) 4alpha-Methylzymosterol-4-carboxylate <=> 3-Keto-4-methylzymosterol. 4alpha-Methylzymosterol-4-carboxylate + NADP+ <=> 3-Keto-4-methylzymosterol + NADPH + H+ + CO2 (R07494, EC 1.1.1.170). Catalysed by sterol-4alpha-carboxylate 3-dehydrogenase (decarboxylating): NSDHL (139018527).
(9) 3-Keto-4-methylzymosterol <=> 4alpha-Methylzymosterol. 3-Keto-4-methylzymosterol + NADPH + H+ <=> 4alpha-Methylzymosterol + NADP+ (R07495, EC 1.1.1.270). Catalysed by 17beta-estradiol 17-dehydrogenase / 3beta-hydroxysteroid 3-dehydrogenase: HSD17B7 (138995629).
(10) 4alpha-Methylzymosterol <=> 4alpha-Carboxy-5alpha-cholesta-8,24-dien-3beta-ol. 4alpha-Methylzymosterol + 6 Ferrocytochrome b5 + 3 Oxygen + 6 H+ <=> 4alpha-Carboxy-5alpha-cholesta-8,24-dien-3beta-ol + 6 Ferricytochrome b5 + 4 H2O (R12403, EC 1.14.18.9). Catalysed by methylsterol monooxygenase: MSMO1.
(11) 4alpha-Carboxy-5alpha-cholesta-8,24-dien-3beta-ol <=> Zymosterone. 4alpha-Carboxy-5alpha-cholesta-8,24-dien-3beta-ol + NADP+ <=> Zymosterone + NADPH + H+ + CO2 (R12404, EC 1.1.1.170). Catalysed by sterol-4alpha-carboxylate 3-dehydrogenase (decarboxylating): NSDHL.
(12) Zymosterone <=> Zymosterol. Zymosterone + NADPH + H+ <=> Zymosterol + NADP+ (R12405, EC 1.1.1.270). Catalysed by 17beta-estradiol 17-dehydrogenase / 3beta-hydroxysteroid 3-dehydrogenase: HSD17B7.
(13) Zymosterol <=> 5alpha-Cholest-8-en-3beta-ol. Zymosterol + NADPH + H+ <=> 5alpha-Cholest-8-en-3beta-ol + NADP+ (R07498, EC 1.3.1.72). Catalysed by Delta24-sterol reductase: DHCR24 (139003404).
(14) 5alpha-Cholest-8-en-3beta-ol <=> Lathosterol. Reaction R03353. No gene is listed for this step.
(15) Lathosterol <=> 7-Dehydrocholesterol. Lathosterol + 2 Ferrocytochrome b5 + Oxygen + 2 H+ <=> 7-Dehydrocholesterol + 2 Ferricytochrome b5 + 2 H2O (R07215, EC 1.14.19.20). Catalysed by Delta7-sterol 5-desaturase: SC5D (138997933).
(16) 7-Dehydrocholesterol <=> Cholesterol. Cholesterol + NAD+ <=> 7-Dehydrocholesterol + NADH + H+ (R01451, EC 1.3.1.21). Catalysed by 7-dehydrocholesterol reductase: DHCR7 (139018561). Alternatively: Cholesterol + NADP+ <=> 7-Dehydrocholesterol + NADPH + H+ (R01456, EC 1.3.1.21). Catalysed by 7-dehydrocholesterol reductase: DHCR7.

N-glycan precursor biosynthesis (module M00055, partly present):
(1) Dolichyl phosphate <=> N-Acetyl-D-glucosaminyldiphosphodolichol. UDP-N-acetyl-alpha-D-glucosamine + Dolichyl phosphate <=> UMP + N-Acetyl-D-glucosaminyldiphosphodolichol (R05969, EC 2.7.8.15). Catalysed by UDP-N-acetylglucosamine--dolichyl-phosphate N-acetylglucosaminephosphotransferase: DPAGT1 (139017584).
(2) N-Acetyl-D-glucosaminyldiphosphodolichol <=> N,N'-Chitobiosyldiphosphodolichol. UDP-N-acetyl-D-glucosamine + N-Acetyl-D-glucosaminyldiphosphodolichol <=> UDP + N,N'-Chitobiosyldiphosphodolichol (R05970, EC 2.4.1.141). Catalysed by beta-1,4-N-acetylglucosaminyltransferase: ALG14 (138995345).
(3) N,N'-Chitobiosyldiphosphodolichol <=> (GlcNAc)2 (Man)1 (PP-Dol)1. GDP-D-mannose + N,N'-Chitobiosyldiphosphodolichol <=> GDP + G00003 (R05972, EC 2.4.1.142). Catalysed by beta-1,4-mannosyltransferase: ALG1 (139009077).
(4) (GlcNAc)2 (Man)1 (PP-Dol)1 <=> (GlcNAc)2 (Man)2 (PP-Dol)1. GDP-D-mannose + G00003 <=> GDP + G00004 (R05973, EC 2.4.1.132). Catalysed by alpha-1,3/alpha-1,6-mannosyltransferase: ALG2 (139020970).
(5) (GlcNAc)2 (Man)2 (PP-Dol)1 <=> (GlcNAc)2 (Man)3 (PP-Dol)1. GDP-D-mannose + G00004 <=> GDP + G00005 (R06238, EC 2.4.1.257). Catalysed by alpha-1,3/alpha-1,6-mannosyltransferase: ALG2.
(6) (GlcNAc)2 (Man)3 (PP-Dol)1 <=> (GlcNAc)2 (Man)4 (PP-Dol)1. G00005 + GDP-D-mannose <=> G10526 + GDP (R06127, EC 2.4.1.131). Catalysed by alpha-1,2-mannosyltransferase: ALG11 (139006652).
(7) (GlcNAc)2 (Man)4 (PP-Dol)1 <=> (GlcNAc)2 (Man)5 (PP-Dol)1. G10526 + GDP-D-mannose <=> G00006 + GDP (R06128, EC 2.4.1.131). Catalysed by alpha-1,2-mannosyltransferase: ALG11.
(8) (GlcNAc)2 (Man)5 (PP-Dol)1 <=> (GlcNAc)2 (Man)6 (PP-Dol)1. Dolichyl phosphate D-mannose + G00006 <=> Dolichyl phosphate + G10595 (R06258, EC 2.4.1.258). Catalysed by alpha-1,3-mannosyltransferase: ALG3 (139004048).
(9) (GlcNAc)2 (Man)6 (PP-Dol)1 <=> (GlcNAc)2 (Man)7 (PP-Dol)1. Dolichyl phosphate D-mannose + G10595 <=> Dolichyl phosphate + G10596 (R06259, EC 2.4.1.259). Catalysed by alpha-1,2-mannosyltransferase: ALG9 (139017525).
(10) (GlcNAc)2 (Man)7 (PP-Dol)1 <=> (GlcNAc)2 (Man)8 (PP-Dol)1. Dolichyl phosphate D-mannose + G10596 <=> Dolichyl phosphate + G10597 (R06260, EC 2.4.1.260). Catalysed by alpha-1,6-mannosyltransferase: ALG12 (139005822).
(11) (GlcNAc)2 (Man)8 (PP-Dol)1 <=> (GlcNAc)2 (Man)9 (PP-Dol)1. Dolichyl phosphate D-mannose + G10597 <=> Dolichyl phosphate + G00007 (R06261, EC 2.4.1.261). Catalysed by alpha-1,2-mannosyltransferase: ALG9.
(12) From the substrate of step 1: Dolichyl phosphate <=> Dolichyl beta-D-glucosyl phosphate. UDP-glucose + Dolichyl phosphate <=> UDP + Dolichyl beta-D-glucosyl phosphate (R01005, EC 2.4.1.117). Catalysed by dolichyl-phosphate beta-glucosyltransferase: ALG5 (139006694).
(13) Dolichyl beta-D-glucosyl phosphate + (GlcNAc)2 (Man)9 (PP-Dol)1 <=> (Glc)1 (GlcNAc)2 (Man)9 (PP-Dol)1. Dolichyl D-glucosyl phosphate + G00007 <=> Dolichyl phosphate + G10598 (R06262, EC 2.4.1.267). Catalysed by alpha-1,3-glucosyltransferase: ALG6 (139003425).
(14) (Glc)1 (GlcNAc)2 (Man)9 (PP-Dol)1 <=> (Glc)2 (GlcNAc)2 (Man)9 (PP-Dol)1. Dolichyl D-glucosyl phosphate + G10598 <=> Dolichyl phosphate + G10599 (R06263, EC 2.4.1.265). Catalysed by alpha-1,3-glucosyltransferase: ALG8 (139018219).
(15) (Glc)2 (GlcNAc)2 (Man)9 (PP-Dol)1 <=> (Glc)3 (GlcNAc)2 (Man)9 (PP-Dol)1. Dolichyl D-glucosyl phosphate + G10599 <=> Dolichyl phosphate + G00008 (R06264, EC 2.4.1.256). Catalysed by alpha-1,2-glucosyltransferase: ALG10 (139007228).

Photorespiration (module M00532, partly present):
(1) D-Ribulose 1,5-bisphosphate <=> 2-Phosphoglycolate + 3-Phospho-D-glycerate. Reaction R03140. No gene is listed for this step.
(2) 2-Phosphoglycolate <=> Glycolate. 2-Phosphoglycolate + H2O <=> Glycolate + Orthophosphate (R01334, EC 3.1.3.18). Catalysed by phosphoglycolate phosphatase: PGP (139009168).
(3) Glycolate + Oxygen <=> Glyoxylate + Hydrogen peroxide (R00475, EC 1.1.3.15). Catalysed by (S)-2-hydroxy-acid oxidase: HAO2 (138996084), HAO1 (139014486).
(4) Hydrogen peroxide => Oxygen. 2 Hydrogen peroxide <=> Oxygen + 2 H2O (R00009, EC 1.11.1.6). Catalysed by catalase: CAT (139018859).
(5) From the product of step 3: Glyoxylate + L-Glutamate <=> 2-Oxoglutarate + Glycine. Glycine + 2-Oxoglutarate <=> Glyoxylate + L-Glutamate (R00372, EC 2.6.1.44). Catalysed by alanine-glyoxylate transaminase / (R)-3-amino-2-methylpropionate-pyruvate transaminase: AGXT2 (139008016); alanine-glyoxylate transaminase / serine-glyoxylate transaminase / serine-pyruvate transaminase: AGXT (139015162).
- Alternative to step 5: Glyoxylate <=> Glycine. L-Alanine + Glyoxylate <=> Pyruvate + Glycine (R00369, EC 2.6.1.44). Catalysed by alanine-glyoxylate transaminase / (R)-3-amino-2-methylpropionate-pyruvate transaminase: AGXT2; alanine-glyoxylate transaminase / serine-glyoxylate transaminase / serine-pyruvate transaminase: AGXT.
(6) Glycine <=> L-Serine. Reaction R00945 (SHMT1, SHMT2), as in step 1 of module M00141.
(7) L-Serine + Glyoxylate <=> Hydroxypyruvate + Glycine (R00588, EC 2.6.1.45). Catalysed by alanine-glyoxylate transaminase / serine-glyoxylate transaminase / serine-pyruvate transaminase: AGXT.
(8) Hydroxypyruvate <=> D-Glycerate. D-Glycerate + NAD+ <=> Hydroxypyruvate + NADH + H+ (R01388, EC 1.1.1.81). Catalysed by glyoxylate/hydroxypyruvate reductase: GRHPR (139021022). Alternatively: D-Glycerate + NADP+ <=> Hydroxypyruvate + NADPH + H+ (R01392, EC 1.1.1.79, 1.1.1.81). Catalysed by glyoxylate/hydroxypyruvate reductase: GRHPR.
(9) D-Glycerate <=> 3-Phospho-D-glycerate. Reaction R01514. No gene is listed for this step.
(10) From the product of step 7: Glycine <=> Ammonia. Reaction R01221 (GLDC, DLD, AMT, GCSH, 139015804), as in step 4 of module M00621.

Tetrahydrofolate biosynthesis, GTP => THF (module M00126, partly present):
(1) GTP <=> Formamidopyrimidine nucleoside triphosphate. Reaction R00428 (GCH1), as in step 1 of module M00842.
(2) Formamidopyrimidine nucleoside triphosphate <=> 2,5-Diaminopyrimidine nucleoside triphosphate. Reaction R05046 (GCH1), as in step 2 of module M00842.
(3) 2,5-Diaminopyrimidine nucleoside triphosphate <=> 2,5-Diamino-6-(5'-triphosphoryl-3',4'-trihydroxy-2'-oxopentyl)-amino-4-oxopyrimidine. Reaction R05048 (GCH1), as in step 3 of module M00842.
(4) 2,5-Diamino-6-(5'-triphosphoryl-3',4'-trihydroxy-2'-oxopentyl)-amino-4-oxopyrimidine <=> 7,8-Dihydroneopterin 3'-triphosphate. Reaction R04639 (GCH1), as in step 4 of module M00842.
(5) 7,8-Dihydroneopterin 3'-triphosphate <=> Dihydroneopterin phosphate. Reaction R04638. No gene is listed for this step.
(6) Dihydroneopterin phosphate <=> 7,8-Dihydroneopterin. Reaction R04621. No gene is listed for this step.
- Alternative to steps 5-6: 7,8-Dihydroneopterin 3'-triphosphate <=> 7,8-Dihydroneopterin. 7,8-Dihydroneopterin 3'-triphosphate + 3 H2O <=> 7,8-Dihydroneopterin + 3 Orthophosphate (R04620, EC 3.1.3.1). Catalysed by alkaline phosphatase: 139015581.
(7) 7,8-Dihydroneopterin <=> 6-(Hydroxymethyl)-7,8-dihydropterin. Reaction R03504. No gene is listed for this step.
(8) 6-(Hydroxymethyl)-7,8-dihydropterin <=> 6-Hydroxymethyl-7,8-dihydropterin diphosphate. Reaction R03503. No gene is listed for this step.
(9) From the product of step 7: 6-(Hydroxymethyl)-7,8-dihydropterin <=> Dihydropteroate. Reaction R03066. No gene is listed for this step.
(10) From the product of step 8: 6-Hydroxymethyl-7,8-dihydropterin diphosphate <=> Dihydropteroate. Reaction R03067. No gene is listed for this step.
(11) Dihydropteroate <=> Dihydrofolate. ATP + Dihydropteroate + L-Glutamate <=> ADP + Orthophosphate + Dihydrofolate (R02237, EC 6.3.2.17). Catalysed by folylpolyglutamate synthase: FPGS (139020749).
(12) Dihydrofolate <=> Tetrahydrofolate. Tetrahydrofolate + NAD+ <=> Dihydrofolate + NADH + H+ (R00936, EC 1.5.1.3). Catalysed by dihydrofolate reductase: DHFR (139008720). Alternatively: Tetrahydrofolate + NADP+ <=> Dihydrofolate + NADPH + H+ (R00939, EC 1.5.1.3). Catalysed by dihydrofolate reductase: DHFR.
